Ubiquinone and other terpenoid-quinone biosynthesis in Salmonella enterica subsp enterica serovar Agona str 27 O 98
Subsystem of AGORA2 Salmonella enterica subsp enterica serovar Agona str 27 O 98, a genome-scale metabolic model of Salmonella enterica subsp enterica serovar Agona str 27 O 98, version 2.01. It holds 24 reactions and 18 genes.

- 2-Octaprenyl-3-methyl-6-methoxy-1,4-benzoquinone + NADPH + O2 -> H2O + NADP+ + 2-Octaprenyl-3-methyl-5-hydroxy-6-methoxy-1,4-benzoquinone in the cytosol. oxidoreductase (EC 1.14.13.-), encoded by 1265645.3.694_16.peg. MetaNetX MNXR60025.
- S-Adenosyl-L-methionine + 2-Octaprenyl-3-methyl-5-hydroxy-6-methoxy-1,4-benzoquinone <-> S-Adenosyl-L-homocysteine + Ubiquinone-8 in the cytosol. 3-demethylubiquinone-9 3-o-methyltransferase (EC 2.1.1.64), encoded by 1265645.3.2589_11.peg or 1265645.3.2589_11.peg or 1265645.3.3325_11.peg or 1265645.3.3325_11.peg. MetaNetX MNXR85363.
- 2-Demethylmenaquinone 8 + S-Adenosyl-L-methionine <-> S-Adenosyl-L-homocysteine + H+ + Menaquinone 8 in the cytosol. S-adenosylmethione:2-demthylmenaquinone methyltransferase (menaquinone 8), encoded by 1265645.3.3580.peg. MetaNetX MNXR68360.
- 2-Demethylmenaquinol 8 + S-Adenosyl-L-methionine -> S-Adenosyl-L-homocysteine + H+ + Menaquinol 8 in the cytosol. S-adenosylmethione:2-demthylmenaquinole methyltransferase (menaquinone 8) (EC 2.1.1.163), no gene assigned. MetaNetX MNXR710.
- chorismate -> 4-hydroxybenzoate + Pyruvate in the cytosol. Chorismate pyruvate lyase (EC 4.1.3.40), encoded by 1265645.3.1188_1.peg. MetaNetX MNXR1161.
- 4-hydroxybenzoate + all-trans-Octaprenyl diphosphate -> 3-Octaprenyl-4-hydroxybenzoate + Diphosphate in the cytosol. Hydroxybenzoate octaprenyltransferase (EC 2.5.1.39), encoded by 1265645.3.1187_4.peg. MetaNetX MNXR55621.
- 3-Octaprenyl-4-hydroxybenzoate + H+ -> 2-Octaprenylphenol + CO2 in the cytosol. Octaprenyl-hydroxybenzoate decarboxylase (EC 4.1.1.-), encoded by 1265645.3.3588_6.peg. MetaNetX MNXR3978.
- 2-Octaprenylphenol + H+ + NADPH + O2 -> 2-Octaprenyl-6-hydroxyphenol + H2O + NADP+ in the cytosol. R04987 (EC 1.14.13.-), encoded by 1265645.3.32.peg. MetaNetX MNXR15867.
- 2-Octaprenyl-6-hydroxyphenol + S-Adenosyl-L-methionine -> 2-Octaprenyl-6-methoxyphenol + S-Adenosyl-L-homocysteine + H+ in the cytosol. 2-octaprenyl-6-hydroxyphenol methylase (EC 2.1.1.222, 2.1.1.64), encoded by 1265645.3.2589_11.peg or 1265645.3.2589_11.peg or 1265645.3.3325_11.peg or 1265645.3.3325_11.peg. MetaNetX MNXR3953.
- 2-Octaprenyl-6-methoxyphenol + O2 -> 2-Octaprenyl-6-methoxy-1,4-benzoquinone + H2O in the cytosol. 2-octaprenyl-6-methoxyphenol hydroxylase (EC 1.14.13.-), encoded by 1265645.3.34.peg. MetaNetX MNXR80794.
- 2-Octaprenyl-6-methoxyphenol + 2 ATP + 3 H2O + NAD+ -> 2-Octaprenyl-6-methoxy-1,4-benzoquinol + 2 ADP + 3 H+ + NADH + 2 phosphate in the cytosol. 2-octaprenyl-6-methoxyphenol hydroxylase (anaerobic) (EC 1.14.13.-), no gene assigned.
- 2-Octaprenyl-6-methoxy-1,4-benzoquinol + S-Adenosyl-L-methionine -> 2-Octaprenyl-3-methyl-6-methoxy- 1,4-benzoquinol + S-Adenosyl-L-homocysteine + H+ in the cytosol. 2-Octaprenyl-6-methoxy-benzoquinol methylase (EC 2.1.1.201), no gene assigned. MetaNetX MNXR69584.
- 2-Octaprenyl-3-methyl-6-methoxy- 1,4-benzoquinol + 2 ATP + 3 H2O + NAD+ -> 2-Octaprenyl-3-methyl-5-hydroxy-6-methoxy-1,4-benzoquinol + 2 ADP + 3 H+ + NADH + 2 phosphate in the cytosol. 2-Octaprenyl-3-methyl-6-methoxy-1,4-benzoquinol hydroxylase (anaerobic) (EC 1.14.13.-), no gene assigned. MetaNetX MNXR69587.
- 2-Octaprenyl-3-methyl-5-hydroxy-6-methoxy-1,4-benzoquinol + S-Adenosyl-L-methionine -> S-Adenosyl-L-homocysteine + H+ + Ubiquinol-8 in the cytosol. 3-Dimethylubiquinonol 3-methyltransferase (EC 2.1.1.64), no gene assigned. MetaNetX MNXR1632.
- 2-Octaprenylphenol + 2 ATP + 3 H2O + NAD+ -> 2-Octaprenyl-6-hydroxyphenol + 2 ADP + 3 H+ + NADH + 2 phosphate in the cytosol. 2-Octaprenylphenol hydroxylase (anaerobic), no gene assigned. MetaNetX MNXR3981.
- chorismate <-> Isochorismate in the cytosol. isochorismate synthase (EC 5.4.99.6), encoded by 1265645.3.2554.peg. MetaNetX MNXR3070.
- 2-Oxoglutarate + H+ + Isochorismate -> 2-Succinyl-5-enolpyruvyl-6-hydroxy-3-cyclohexene-1-carboxylate + CO2 in the cytosol. 2-succinyl-5-enolpyruvyl-6-hydroxy-3-cyclohexene-1-carboxylic-acid synthase (EC 2.2.1.9), encoded by 1265645.3.2555.peg. MetaNetX MNXR57284.
- 2-Succinyl-5-enolpyruvyl-6-hydroxy-3-cyclohexene-1-carboxylate -> 2-Succinyl-6-hydroxy-2,4-cyclohexadiene-1-carboxylate + Pyruvate in the cytosol. 2-succinyl-6-hydroxy-2,4-cyclohexadiene-1-carboxylate synthase (EC 4.2.99.20), encoded by 1265645.3.2556.peg. MetaNetX MNXR57288.
- 2-Succinyl-6-hydroxy-2,4-cyclohexadiene-1-carboxylate -> H2O + o-Succinylbenzoate in the cytosol. O-succinylbenzoate-CoA synthase (EC 4.2.1.-), encoded by 1265645.3.2558.peg. MetaNetX MNXR4945.
- ATP + CoA + o-Succinylbenzoate -> AMP + Diphosphate + O-Succinylbenzoyl-CoA in the cytosol. o-succinylbenzoate-CoA ligase (EC 6.2.1.26), encoded by 1265645.3.2559.peg. MetaNetX MNXR4944.
- H+ + O-Succinylbenzoyl-CoA -> 1,4-Dihydroxy-2-naphthoyl-CoA + H2O in the cytosol. 1,4-dihydroxy-2-naphthoyl-CoA synthase, encoded by SA27_RS18450.
- 1,4-Dihydroxy-2-naphthoyl-CoA + H2O -> CoA + 1,4-Dihydroxy-2-naphthoate + H+ in the cytosol. 1,4-dihydroxy-2-naphthoyl-CoA hydrolase, encoded by 1265645.3.343.peg.
- 1,4-Dihydroxy-2-naphthoate + all-trans-Octaprenyl diphosphate -> 2-Demethylmenaquinone 8 + CO2 + H+ + Diphosphate in the cytosol. 1,4-dihydroxy-2-naphthoate octaprenyltransferase, encoded by 1265645.3.2783.peg.
- O-Succinylbenzoyl-CoA -> CoA + 1,4-Dihydroxy-2-naphthoate in the cytosol. naphthoate synthase (EC 4.1.3.36), encoded by 1265645.3.2557.peg. MetaNetX MNXR3857.

Genes: 1265645.3.694_16.peg, 1265645.3.34.peg, 1265645.3.3580.peg, 1265645.3.1188_1.peg, 1265645.3.2783.peg, SA27_RS18450, 1265645.3.2589_11.peg, 1265645.3.3325_11.peg, 1265645.3.1187_4.peg, 1265645.3.2554.peg, 1265645.3.343.peg, 1265645.3.32.peg, 1265645.3.2557.peg, 1265645.3.3588_6.peg, 1265645.3.2555.peg, 1265645.3.2556.peg, 1265645.3.2559.peg, 1265645.3.2558.peg